1311573.5 (emmamglass/PATHGENN): Nitrotoluene degradation
Organism: Helicobacter pylori UM032
3 reactions and 2 genes.
The model file names no subsystems; reactions are grouped by the subsystem or pathway that their identifiers have in BiGG, VMH, KEGG or MetaCyc, so a group may be only a fragment of its pathway.
Identifiers like hpq:hp2017_09382 are KEGG genes, often of other species, which seem to stand in for this genome's matching genes.

- Trinitrotoluene + 2 NADPH + 2 H+ <-> 4-Hydroxylamino-2,6-dinitrotoluene + H2O + 2 NADP in the cytosol. rxn07804 (EC 1.-.-.-), encoded by hpq:hp2017_09382 or mrs:Murru_2698.
- 2 NADH + 2 H+ + Trinitrotoluene <-> H2O + 2 NAD + 4-Hydroxylamino-2,6-dinitrotoluene in the cytosol. rxn07807 (EC 1.-.-.-), encoded by hpq:hp2017_09382 or mrs:Murru_2698.
- 2 NADH + 2 H+ + Trinitrotoluene <-> 2-Hydroxylamino-4,6-dinitrotoluene + H2O + 2 NAD in the cytosol. rxn07832 (EC 1.-.-.-), encoded by hpq:hp2017_09382 or mrs:Murru_2698.